One subsystem of AGORA2 Escherichia coli BCE030 MS 09, a genome-scale metabolic model of Escherichia coli BCE030 MS 09, version 2.01: 1157 reactions (part 6 of 6).

1155. D-Xylose Reversible Transport, periplasmatic
   aldehydo-D-xylose [periplasm] ⇌ aldehydo-D-xylose [cytosol]

1156. Zinc diffusion extracellular to periplasm
   Zinc [extracellular space] ⇌ Zinc [periplasm]

1157. zinc transport via ABC system, periplasmatic, EC 3.6.3.5
   ATP [cytosol] + Water [cytosol] + Zinc [periplasm] → ADP [cytosol] + proton [cytosol] + hydrogenphosphate [cytosol] + Zinc [cytosol]

Subsystem: Transport, periplasmatic